TannulataAnkara (maureencarey/paradigm): Pentose phosphate pathway
Organism: an organism or community that the file does not name
9 reactions and 5 genes.
The model file names no subsystems; reactions are grouped by the subsystem or pathway that their identifiers have in BiGG, VMH, KEGG or MetaCyc, so a group may be only a fragment of its pathway.

1. Ribose-5-phosphate isomerase (RPI), EC 5.3.1.6
   Alpha-D-Ribose 5-phosphate => D-Ribulose 5-phosphate  (cytosol)
   Genes: TA18725-t26_1-p1
   MetaNetX MNXR104084

2. Transketolase (TKT1), EC 2.2.1.1
   Alpha-D-Ribose 5-phosphate + D-Xylulose 5-phosphate => Glyceraldehyde 3-phosphate + Sedoheptulose 7-phosphate  (cytosol)
   Genes: TA06600-t26_1-p1
   MetaNetX MNXR104868

3. Phosphofructokinase (s7p) (PFK_3), EC 2.7.1.11
   ATP + Sedoheptulose 7-phosphate => ADP + H+ + Sedoheptulose 1,7-bisphosphate  (cytosol)
   Genes: TA13950-t26_1-p1
   Rhea 31444, 31446; KEGG R01843; MetaNetX MNXR102510

4. Glucose-6-phosphate-1-dehydrogenase (g6p-A) (G6PADH), EC 1.1.1.49
   Alpha-D-glucose 6 phosphate + NADP+ => 6-phospho-D-glucono-1,5-lactone + H+ + NADPH  (cytosol)
   Genes: TA05220-t26_1-p1
   MetaNetX MNXR99901

5. Glucose 6-phosphate dehydrogenase (G6PDH2r), EC 1.1.1.49, 1.1.1.363
   D-Glucose 6-phosphate + NADP+ => 6-phospho-D-glucono-1,5-lactone + H+ + NADPH  (cytosol)
   Genes: TA05220-t26_1-p1
   Rhea 15842, 15841; KEGG R00835; MetaNetX MNXR99907

6. Phosphogluconate dehydrogenase (GND), EC 1.1.1.44, 1.1.1.351
   6-Phospho-D-gluconate + NADP+ => CO2 + NADPH + D-Ribulose 5-phosphate  (cytosol)
   Genes: TA19350-t26_1-p1
   Rhea 10119, 10116; KEGG R01528; MetaNetX MNXR100389

7. Transketolase (TKT2), EC 2.2.1.1
   D-Erythrose 4-phosphate + D-Xylulose 5-phosphate => D-Fructose 6-phosphate + Glyceraldehyde 3-phosphate  (cytosol)
   Genes: TA06600-t26_1-p1
   Rhea 27628, 27627; KEGG R01830; MetaNetX MNXR104869

8. Beta-D-Glucose-6-phosphate NADP+ 1-oxoreductase (G6PBDH), EC 1.1.1.49, 1.1.1.363
   Beta D glucose 6 phosphate + NADP+ => 6-phospho-D-glucono-1,5-lactone + H+ + NADPH  (cytosol)
   Genes: TA05220-t26_1-p1
   KEGG R02736; MetaNetX MNXR99903

9. Phosphogluconate Dehydrogenase (GNDc)
   3 6-Phospho-D-gluconate + 3 NADP+ => 3 CO2 + 3 NADPH + 3 D-Ribulose 5-phosphate  (cytosol)